One subsystem of KBase model GCF_000218875.1, a genome-scale metabolic model of Zymomonas mobilis subsp. pomaceae ATCC 29192: 10 reactions and 10 genes.
The model file names no subsystems; reactions are grouped by the subsystem or pathway that their identifiers have in BiGG, VMH, KEGG or MetaCyc, so a group may be only a fragment of its pathway.

- NADP + beta-D-Glucose 6-phosphate <=> NADPH + H+ + 6-phospho-D-glucono-1-5-lactone in the cytosol. beta-D-Glucose-6-phosphate:NADP+ 1-oxoreductase (EC 1.1.1.49), encoded by ZYMOP_RS04280. KEGG R02736.
- H2O + 6-phospho-D-glucono-1-5-lactone => H+ + 6-Phospho-D-gluconate in the cytosol. 6-Phospho-D-glucono-1,5-lactone lactonohydrolase (EC 3.1.1.31), encoded by ZYMOP_RS08385. KEGG R02035.
- 6-Phospho-D-gluconate => H2O + 2-Keto-3-deoxy-6-phosphogluconate in the cytosol. 6-Phospho-D-gluconate hydro-lyase(2-dehydro-3-deoxy-6-phospho-D-gluconate-forming) (EC 4.2.1.12), encoded by ZYMOP_RS04275. KEGG R02036.
- 2-Keto-3-deoxy-6-phosphogluconate <=> Pyruvate + Glyceraldehyde3-phosphate in the cytosol. 2-dehydro-3-deoxy-D-gluconate-6-phosphate D-glyceraldehyde-3-phosphate-lyase (EC 4.1.2.-, 4.1.2.14), encoded by ZYMOP_RS01445. KEGG R05605.
- Glyceraldehyde3-phosphate + Sedoheptulose7-phosphate <=> ribose-5-phosphate + D-Xylulose5-phosphate in the cytosol. Sedoheptulose-7-phosphate:D-glyceraldehyde-3-phosphate glycolaldehyde transferase (EC 2.2.1.1), encoded by ZYMOP_RS05100. KEGG R01641.
- ribose-5-phosphate <=> D-Ribulose5-phosphate in the cytosol. D-ribose-5-phosphate aldose-ketose-isomerase (EC 5.3.1.6), encoded by ZYMOP_RS00535. KEGG R01056.
- D-Ribulose5-phosphate <=> D-Xylulose5-phosphate in the cytosol. D-Ribulose-5-phosphate 3-epimerase (EC 5.1.3.1), encoded by ZYMOP_RS05880. KEGG R01529.
- ATP + ribose-5-phosphate <=> AMP + H+ + PRPP in the cytosol. ATP:D-ribose-5-phosphate diphosphotransferase (EC 2.7.6.1), encoded by ZYMOP_RS08200. KEGG R01049.
- ATP + GLCN <=> ADP + H+ + 6-Phospho-D-gluconate in the cytosol. ATP:D-Gluconate 6-phosphotransferase (EC 2.7.1.12), encoded by ZYMOP_RS07085. KEGG R01737.
- H2O + Gluconolactone => H+ + GLCN in the cytosol. D-Glucono-1,5-lactone lactonohydrolase (EC 3.1.1.17), encoded by ZYMOP_RS07600. KEGG R01519.

Genes: ZYMOP_RS01445, ZYMOP_RS00535, ZYMOP_RS04275, ZYMOP_RS05880, ZYMOP_RS08385, ZYMOP_RS08200, ZYMOP_RS05100, ZYMOP_RS07085, ZYMOP_RS04280, ZYMOP_RS07600

Subsystem: Pentose phosphate pathway